Model Exported from COBRA Toolbox (emilpaulitz/PCM): Glycolysis / Gluconeogenesis
Organism: an organism or community that the file does not name
23 reactions and 12 genes.

reaction | equation | compartment | EC | gene rule | PMID
R00755: rxn00544 | ThPP, Thiamine pyrophosphate + Acetaldehyde + 0.44804 prot_standard → 2-(alpha-Hydroxyethyl)thiamine diphosphate | chloroplast | 4.1.1.1 | - | -
PyrK_h_EXP_1: Pyr kinase | Adenosine 5-diphosphate + Phosphoenolpyruvate + H+, proton + 0.00453322 prot_G00325 + 0.00474052 prot_G00918 → Adenosine 5-triphosphate + Pyruvate | chloroplast | 2.7.1.40 | ATBur_0_1G38820 and ATBur_0_3G32200 | -
R00199: ATP:pyruvate,water phosphotransferase | H2O, water + Adenosine 5-triphosphate + Pyruvate + 0.44804 prot_standard → Adenosine 5-monophosphate + Orthophosphate + Phosphoenolpyruvate + 2 H+, proton | chloroplast | 2.7.9.2 | - | -
PyrK_h_EXP_2: Pyr kinase | Adenosine 5-diphosphate + Phosphoenolpyruvate + H+, proton + 0.00474052 prot_G00918 + 0.00459929 prot_G01517 → Adenosine 5-triphosphate + Pyruvate | chloroplast | 2.7.1.40 | ATBur_0_3G32200 and ATBur_0_5G51800 | -
R00235: Acetate:CoA ligase (AMP-forming) | Acetate + Adenosine 5-triphosphate + Coenzyme A + 0.44804 prot_standard → Adenosine 5-monophosphate + Diphosphate, Pyrophosphate + [FA0705] CoA 2:0 [Acetyl coenzyme A] | chloroplast | 6.2.1.1 | - | -
R00756_EXP_1: ATP:D-fructose-6-phosphate 1-phosphotransferase | Adenosine 5-triphosphate + H+, proton + D-Fructose 6-phosphate + 0.226403 prot_G00442 → Adenosine 5-diphosphate + Fructose 1,6-bisphosphate | chloroplast | 2.7.1.11 | ATBur_0_2G22030 | -
R00756_EXP_2: ATP:D-fructose-6-phosphate 1-phosphotransferase | Adenosine 5-triphosphate + H+, proton + D-Fructose 6-phosphate + 0.226306 prot_G01406 → Adenosine 5-diphosphate + Fructose 1,6-bisphosphate | chloroplast | 2.7.1.11 | ATBur_0_5G60320 | -
R00006: pyruvate:pyruvate acetaldehydetransferase (decarboxylating); | 2 Pyruvate + H+, proton + 1.04377 prot_G00804 → 2-Acetolactate + CO2, carbon dioxide | chloroplast | 2.2.1.6 | ATBur_0_3G43990 | -
R00658_REV: 2-phospho-D-glycerate hydro-lyase (phosphoenolpyruvate-forming) (reversible) | H2O, water + Phosphoenolpyruvate + 0.349452 prot_G00348 → 2-Phosphoglycerate | chloroplast | 4.2.1.11 | ATBur_0_1G66150 | -
R00658: 2-phospho-D-glycerate hydro-lyase (phosphoenolpyruvate-forming) | 2-Phosphoglycerate + 0.0517645 prot_G00348 → H2O, water + Phosphoenolpyruvate | chloroplast | 4.2.1.11 | ATBur_0_1G66150 | -
R00710: acetaldehyde:NAD+ oxidoreductase | H2O, water + Acetaldehyde + Nicotinamide adenine dinucleotide + 0.0696447 prot_Q8W033 → Acetate + Nicotinamide adenine dinucleotide - reduced + 2 H+, proton | chloroplast | 1.2.1.3, 1.2.1.5 | At4g34240 | -
R00959: alpha-D-Glucose 1-phosphate 1,6-phosphomutase | 2 H+, proton + Glucose 1-phosphate + 0.116774 prot_G01426 → alpha-D-Glucose 6-phosphate | chloroplast | 5.4.2.2 | ATBur_0_5G50720 | -
R00959_REV: alpha-D-Glucose 1-phosphate 1,6-phosphomutase (reversible) | alpha-D-Glucose 6-phosphate + 0.0396092 prot_G01426 → 2 H+, proton + Glucose 1-phosphate | chloroplast | 5.4.2.2 | ATBur_0_5G50720 | -
R00711: acetaldehyde:NADP+ oxidoreductase | H2O, water + Nicotinamide adenine dinucleotide phosphate + Acetaldehyde + 0.44804 prot_standard → Acetate + Nicotinamide adenine dinucleotide phosphate - reduced + 2 H+, proton | chloroplast | 1.2.1.4, 1.2.1.5 | - | -
R01058: D-glyceraldehyde 3-phosphate:NADP+ oxidoreductase | H2O, water + Nicotinamide adenine dinucleotide phosphate + Glyceraldehyde 3-phosphate + 0.44804 prot_standard → Nicotinamide adenine dinucleotide phosphate - reduced + 2 H+, proton + 3-Phosphoglycerate | chloroplast | 1.2.1.9, 1.2.1.90 | - | -
R01518_REV_EXP_1: D-phosphoglycerate 2,3-phosphomutase (reversible) | 3-Phosphoglycerate + 0.0163716 prot_G00174 → 2-Phosphoglycerate | chloroplast | 5.4.2.11, 5.4.2.12 | ATBur_0_1G30440 | -
R01518_EXP_1: D-phosphoglycerate 2,3-phosphomutase | 2-Phosphoglycerate + 0.00271155 prot_G00174 → 3-Phosphoglycerate | chloroplast | 5.4.2.11, 5.4.2.12 | ATBur_0_1G30440 | -
R01518_REV_EXP_2: D-phosphoglycerate 2,3-phosphomutase (reversible) | 3-Phosphoglycerate + 0.016358 prot_G00054 → 2-Phosphoglycerate | chloroplast | 5.4.2.11, 5.4.2.12 | ATBur_0_1G69980 | -
R01518_EXP_2: D-phosphoglycerate 2,3-phosphomutase | 2-Phosphoglycerate + 0.00270929 prot_G00054 → 3-Phosphoglycerate | chloroplast | 5.4.2.11, 5.4.2.12 | ATBur_0_1G69980 | -
R01015: D-glyceraldehyde-3-phosphate aldose-ketose-isomerase | Glyceraldehyde 3-phosphate + 0.00227297 prot_G00595 → glycerone phosphate | chloroplast | 5.3.1.1 | ATBur_0_2G20880 | -
R01015_REV: D-glyceraldehyde-3-phosphate aldose-ketose-isomerase (reversible) | glycerone phosphate + 0.00709671 prot_G00595 → Glyceraldehyde 3-phosphate | chloroplast | 5.3.1.1 | ATBur_0_2G20880 | -
R01602: D-glucose 1-epimerase | alpha-D-Glucose + 0.44804 prot_standard → beta-D-Glucose | chloroplast | 5.1.3.3 | - | -
R01602_REV: D-glucose 1-epimerase (reversible) | beta-D-Glucose + 0.44804 prot_standard → alpha-D-Glucose | chloroplast | 5.1.3.3 | - | -